acetylene degradation in an organism or community that the file does not name
Subsystem of filtered-Reactions.tbl (DriesClose/Validation-PaRMMoSaHN), a genome-scale metabolic model of an organism or community that the file does not name. It holds 20 reactions and 6 genes.

reaction | equation | compartment | EC | gene rule | PMID
ATP:acetate phosphotransferase | ATP + Acetate <-> ADP + Acetylphosphate | cytosol | 2.7.2.1 | HFBJIN_06555 | -
Ethanol:NAD+ oxidoreductase | NAD + Ethanol <-> H+ + NADH + Acetaldehyde | cytosol | 1.1.1.1 | HFBJIN_01535 | -
acetaldehyde:NAD+ oxidoreductase (CoA-acetylating) | NAD + CoA + Acetaldehyde <-> H+ + NADH + Acetyl-CoA | cytosol | 1.2.1.10 | HFBJIN_19615 | -
Glycerol:NAD+ oxidoreductase | NAD + Glycerol <-> H+ + NADH + D-Glyceraldehyde | cytosol | 1.1.1.1 | HFBJIN_01535 or HFBJIN_19080 | -
butanal:NAD+ oxidoreductase (CoA-acylating) | NAD + CoA + Butanal <-> H+ + NADH + Butyryl-CoA | cytosol | 1.2.1.57 | HFBJIN_01535 or HFBJIN_19615 | -
Retinol:NAD+ oxidoreductase | NAD + Retinol <-> H+ + NADH + Retinal | cytosol | 1.1.1.1 | HFBJIN_01535 | -
Propane-1,3-diol:NAD+ 1-oxidoreductase | H+ + NADH + Propanal <-> NAD + Optal | cytosol | 1.1.1.1 | HFBJIN_01535 or HFBJIN_10030 or HFBJIN_23140 | -
Phenylethylalcohol:NAD+ oxidoreductase | NAD + 2-phenylethanol <-> H+ + NADH + alpha-Tolualdehyde | cytosol | 1.1.1.1 | HFBJIN_01535 | -
4-Hydroxyphenylethanol:NAD+ oxidoreductase | NAD + Tyrosol <-> H+ + NADH + 4-Hydroxyphenylacetaldehyde | cytosol | 1.1.1.1 | HFBJIN_01535 | -
rxn03282 | NAD + 5beta-Cholestane-3alpha,7alpha,26-triol <-> H+ + NADH + 3alpha,7alpha-Dihydroxy-5beta-cholestan-26-al | cytosol | 1.1.1.1 | HFBJIN_01535 | -
3,4-Dihydroxyphenylethyleneglycol:NAD+ oxidoreductase | NAD + 3,4-Dihydroxyphenylethyleneglycol <-> H+ + NADH + 3,4-Dihydroxymandelaldehyde | cytosol | 1.1.1.1 | HFBJIN_01535 | -
3-Methylbutanol:NAD(P) oxidoreductase | NAD + Isoamyl alcohol <-> H+ + NADH + 3-Methylbutanal | cytosol | 1.1.1.1 | HFBJIN_01535 | -
1-hydroxymethylnaphthalene:NAD+ oxidoreductase | NAD + 1-Naphthalenemethanol <-> H+ + NADH + 1-Naphthaldehyde | cytosol | 1.1.1.1 | HFBJIN_01535 | -
(2-naphthyl)methanol:NAD+ oxidoreductase | NAD + (2-Naphthyl)methanol <-> H+ + NADH + 2-Naphthaldehyde | cytosol | 1.1.1.1 | HFBJIN_01535 | -
Trichloroethanol:NAD+ oxidoreductase | H+ + NADH + Chloral hydrate -> H2O + NAD + Trichloroethanol | cytosol | 1.1.1.1 | HFBJIN_01535 | -
alcophosphamide:NAD+ oxidoreductase | H+ + NADH + Aldophosphamide <-> NAD + Alcophosphamide | cytosol | 1.1.1.1 | HFBJIN_01535 | -
2-phenyl-1,3-propanediol monocarbamate:NAD+ oxidoreductase | NAD + 2-Phenyl-1,3-propanediol monocarbamate <-> H+ + NADH + 3-Carbamoyl-2-phenylpropionaldehyde | cytosol | 1.1.1.1 | HFBJIN_01535 | -
4-hydroxy-5-phenyltetrahydro-1,3-oxazin-2-one:NAD+ oxidoreductase | NAD + 4-Hydroxy-5-phenyltetrahydro-1,3-oxazin-2-one <-> H+ + NADH + 5-Phenyl-1,3-oxazinane-2,4-dione | cytosol | 1.1.1.1 | HFBJIN_01535 | -
trans-3-Chloro-2-propene-1-ol:NAD+ oxidoreductase | NAD + trans-3-Chloro-2-propene-1-ol <-> H+ + NADH + 3-Chloroallyl aldehyde | cytosol | 1.1.1.1 | HFBJIN_01535 | -
cis-3-Chloro-2-propene-1-ol:NAD+ oxidoreductase | NAD + cis-3-Chloro-2-propene-1-ol <-> H+ + NADH + cis-3-Chloroallyl aldehyde | cytosol | 1.1.1.1 | HFBJIN_01535 | -

Genes: HFBJIN_19615, HFBJIN_06555, HFBJIN_01535, HFBJIN_19080, HFBJIN_10030, HFBJIN_23140